# Fatty acid metabolism - Phascolarctobacterium faecium
KEGG pathway pfac01212
Organism: Phascolarctobacterium faecium (Prokaryotes > Bacteria > other Bacillota > Phascolarctobacterium)
Projected from a reference pathway through KEGG orthologs, so not all of it need apply to this organism.
Class: Pathway map

Fatty acid biosynthesis, elongation (module M00083, complete in this genome):
1. Acetyl-[acyl-carrier protein] + Malonyl-[acyl-carrier protein] => Acetoacetyl-[acp]. Acetyl-[acyl-carrier protein] + Malonyl-[acyl-carrier protein] <=> Acetoacetyl-[acp] + CO2 + Acyl-carrier protein (R04355, EC 2.3.1.179). Catalysed by 3-oxoacyl-[acyl-carrier-protein] synthase II: fabF (PFJ30894_01270).
2. Acetoacetyl-[acp] => (3R)-3-Hydroxybutanoyl-[acyl-carrier protein]. (3R)-3-Hydroxybutanoyl-[acyl-carrier protein] + NADP+ <=> Acetoacetyl-[acp] + NADPH + H+ (R04533, EC 1.1.1.100). Catalysed by 3-oxoacyl-[acyl-carrier protein] reductase: fabG_1 (PFJ30894_00355), fabG_4 (PFJ30894_01267).
3. (3R)-3-Hydroxybutanoyl-[acyl-carrier protein] => But-2-enoyl-[acyl-carrier protein]. (3R)-3-Hydroxybutanoyl-[acyl-carrier protein] <=> But-2-enoyl-[acyl-carrier protein] + H2O (R04428, EC 4.2.1.59). Catalysed by 3-hydroxyacyl-[acyl-carrier-protein] dehydratase: fabZ (PFJ30894_00846).
4. But-2-enoyl-[acyl-carrier protein] => Butyryl-[acp]. Butyryl-[acp] + NAD+ <=> But-2-enoyl-[acyl-carrier protein] + NADH + H+ (R04429, EC 1.3.1.9). Catalysed by enoyl-[acyl-carrier protein] reductase II: PFJ30894_01353.
5. Butyryl-[acp] + Malonyl-[acyl-carrier protein] => 3-Oxohexanoyl-[acp]. Butyryl-[acp] + Malonyl-[acyl-carrier protein] <=> 3-Oxohexanoyl-[acp] + CO2 + Acyl-carrier protein (R04952, EC 2.3.1.179). Catalysed by 3-oxoacyl-[acyl-carrier-protein] synthase II: fabF.
6. 3-Oxohexanoyl-[acp] => (3R)-3-Hydroxyhexanoyl-[acyl-carrier protein]. (3R)-3-Hydroxyhexanoyl-[acyl-carrier protein] + NADP+ <=> 3-Oxohexanoyl-[acp] + NADPH + H+ (R04953, EC 1.1.1.100). Catalysed by 3-oxoacyl-[acyl-carrier protein] reductase: fabG_1, fabG_4.
7. (3R)-3-Hydroxyhexanoyl-[acyl-carrier protein] => trans-Hex-2-enoyl-[acp]. (3R)-3-Hydroxyhexanoyl-[acyl-carrier protein] <=> trans-Hex-2-enoyl-[acp] + H2O (R04954, EC 4.2.1.59). Catalysed by 3-hydroxyacyl-[acyl-carrier-protein] dehydratase: fabZ.
8. trans-Hex-2-enoyl-[acp] => Hexanoyl-[acp]. Hexanoyl-[acp] + NAD+ <=> trans-Hex-2-enoyl-[acp] + NADH + H+ (R04955, EC 1.3.1.9). Catalysed by enoyl-[acyl-carrier protein] reductase II: PFJ30894_01353.
9. Hexanoyl-[acp] + Malonyl-[acyl-carrier protein] => 3-Oxooctanoyl-[acp]. Hexanoyl-[acp] + Malonyl-[acyl-carrier protein] <=> 3-Oxooctanoyl-[acp] + CO2 + Acyl-carrier protein (R04957, EC 2.3.1.179). Catalysed by 3-oxoacyl-[acyl-carrier-protein] synthase II: fabF.
10. 3-Oxooctanoyl-[acp] => (3R)-3-Hydroxyoctanoyl-[acyl-carrier protein]. (3R)-3-Hydroxyoctanoyl-[acyl-carrier protein] + NADP+ <=> 3-Oxooctanoyl-[acp] + NADPH + H+ (R04536, EC 1.1.1.100). Catalysed by 3-oxoacyl-[acyl-carrier protein] reductase: fabG_1, fabG_4.
11. (3R)-3-Hydroxyoctanoyl-[acyl-carrier protein] => trans-Oct-2-enoyl-[acp]. (3R)-3-Hydroxyoctanoyl-[acyl-carrier protein] <=> trans-Oct-2-enoyl-[acp] + H2O (R04537, EC 4.2.1.59). Catalysed by 3-hydroxyacyl-[acyl-carrier-protein] dehydratase: fabZ.
12. trans-Oct-2-enoyl-[acp] => Octanoyl-[acp]. Octanoyl-[acp] + NAD+ <=> trans-Oct-2-enoyl-[acp] + NADH + H+ (R04958, EC 1.3.1.9). Catalysed by enoyl-[acyl-carrier protein] reductase II: PFJ30894_01353.
13. Octanoyl-[acp] + Malonyl-[acyl-carrier protein] => 3-Oxodecanoyl-[acp]. Octanoyl-[acp] + Malonyl-[acyl-carrier protein] <=> 3-Oxodecanoyl-[acp] + CO2 + Acyl-carrier protein (R04960, EC 2.3.1.179). Catalysed by 3-oxoacyl-[acyl-carrier-protein] synthase II: fabF.
14. 3-Oxodecanoyl-[acp] => (3R)-3-Hydroxydecanoyl-[acyl-carrier protein]. (3R)-3-Hydroxydecanoyl-[acyl-carrier protein] + NADP+ <=> 3-Oxodecanoyl-[acp] + NADPH (R04534, EC 1.1.1.100). Catalysed by 3-oxoacyl-[acyl-carrier protein] reductase: fabG_1, fabG_4.
15. (3R)-3-Hydroxydecanoyl-[acyl-carrier protein] => trans-Dec-2-enoyl-[acp]. (3R)-3-Hydroxydecanoyl-[acyl-carrier protein] <=> trans-Dec-2-enoyl-[acp] + H2O (R04535, EC 4.2.1.59). Catalysed by 3-hydroxyacyl-[acyl-carrier-protein] dehydratase: fabZ.
16. trans-Dec-2-enoyl-[acp] => Decanoyl-[acp]. Decanoyl-[acp] + NAD+ <=> trans-Dec-2-enoyl-[acp] + NADH + H+ (R04961, EC 1.3.1.9). Catalysed by enoyl-[acyl-carrier protein] reductase II: PFJ30894_01353.
17. Decanoyl-[acp] + Malonyl-[acyl-carrier protein] => 3-Oxododecanoyl-[acp]. Decanoyl-[acp] + Malonyl-[acyl-carrier protein] <=> 3-Oxododecanoyl-[acp] + CO2 + Acyl-carrier protein (R04963, EC 2.3.1.179). Catalysed by 3-oxoacyl-[acyl-carrier-protein] synthase II: fabF.
18. 3-Oxododecanoyl-[acp] => (3R)-3-Hydroxydodecanoyl-[acyl-carrier protein]. (3R)-3-Hydroxydodecanoyl-[acyl-carrier protein] + NADP+ <=> 3-Oxododecanoyl-[acp] + NADPH + H+ (R04964, EC 1.1.1.100). Catalysed by 3-oxoacyl-[acyl-carrier protein] reductase: fabG_1, fabG_4.
19. (3R)-3-Hydroxydodecanoyl-[acyl-carrier protein] => trans-Dodec-2-enoyl-[acp]. (3R)-3-Hydroxydodecanoyl-[acyl-carrier protein] <=> trans-Dodec-2-enoyl-[acp] + H2O (R04965, EC 4.2.1.59). Catalysed by 3-hydroxyacyl-[acyl-carrier-protein] dehydratase: fabZ.
20. trans-Dodec-2-enoyl-[acp] => Dodecanoyl-[acyl-carrier protein]. Dodecanoyl-[acyl-carrier protein] + NAD+ <=> trans-Dodec-2-enoyl-[acp] + NADH + H+ (R04724, EC 1.3.1.9). Catalysed by enoyl-[acyl-carrier protein] reductase II: PFJ30894_01353.
21. Dodecanoyl-[acyl-carrier protein] + Malonyl-[acyl-carrier protein] => 3-Oxotetradecanoyl-[acp]. Dodecanoyl-[acyl-carrier protein] + Malonyl-[acyl-carrier protein] <=> 3-Oxotetradecanoyl-[acp] + CO2 + Acyl-carrier protein (R04726, EC 2.3.1.179). Catalysed by 3-oxoacyl-[acyl-carrier-protein] synthase II: fabF.
22. 3-Oxotetradecanoyl-[acp] => (3R)-3-Hydroxytetradecanoyl-[acyl-carrier protein]. (3R)-3-Hydroxytetradecanoyl-[acyl-carrier protein] + NADP+ <=> 3-Oxotetradecanoyl-[acp] + NADPH + H+ (R04566, EC 1.1.1.100). Catalysed by 3-oxoacyl-[acyl-carrier protein] reductase: fabG_1, fabG_4.
23. (3R)-3-Hydroxytetradecanoyl-[acyl-carrier protein] => trans-Tetradec-2-enoyl-[acp]. (3R)-3-Hydroxytetradecanoyl-[acyl-carrier protein] <=> trans-Tetradec-2-enoyl-[acp] + H2O (R04568, EC 4.2.1.59). Catalysed by 3-hydroxyacyl-[acyl-carrier-protein] dehydratase: fabZ.
24. trans-Tetradec-2-enoyl-[acp] => Tetradecanoyl-[acp]. Tetradecanoyl-[acp] + NAD+ <=> trans-Tetradec-2-enoyl-[acp] + NADH + H+ (R04966, EC 1.3.1.9). Catalysed by enoyl-[acyl-carrier protein] reductase II: PFJ30894_01353.
25. Tetradecanoyl-[acp] + Malonyl-[acyl-carrier protein] => 3-Oxohexadecanoyl-[acp]. Tetradecanoyl-[acp] + Malonyl-[acyl-carrier protein] <=> 3-Oxohexadecanoyl-[acp] + CO2 + Acyl-carrier protein (R04968, EC 2.3.1.179). Catalysed by 3-oxoacyl-[acyl-carrier-protein] synthase II: fabF.
26. 3-Oxohexadecanoyl-[acp] => (3R)-3-Hydroxypalmitoyl-[acyl-carrier protein]. (3R)-3-Hydroxypalmitoyl-[acyl-carrier protein] + NADP+ <=> 3-Oxohexadecanoyl-[acp] + NADPH + H+ (R04543, EC 1.1.1.100). Catalysed by 3-oxoacyl-[acyl-carrier protein] reductase: fabG_1, fabG_4.
27. (3R)-3-Hydroxypalmitoyl-[acyl-carrier protein] => trans-Hexadec-2-enoyl-[acp]. (3R)-3-Hydroxypalmitoyl-[acyl-carrier protein] <=> trans-Hexadec-2-enoyl-[acp] + H2O (R04544, EC 4.2.1.59). Catalysed by 3-hydroxyacyl-[acyl-carrier-protein] dehydratase: fabZ.
28. trans-Hexadec-2-enoyl-[acp] => Hexadecanoyl-[acp]. Hexadecanoyl-[acp] + NAD+ <=> trans-Hexadec-2-enoyl-[acp] + NADH + H+ (R04969, EC 1.3.1.9). Catalysed by enoyl-[acyl-carrier protein] reductase II: PFJ30894_01353.

Fatty acid biosynthesis, initiation (module M00082, partly present):
1. Acetyl-CoA => Malonyl-CoA. Reaction R00742. No gene is listed for this step.
2. Malonyl-CoA => Malonyl-[acyl-carrier protein]. Malonyl-CoA + Acyl-carrier protein <=> CoA + Malonyl-[acyl-carrier protein] (R01626, EC 2.3.1.39). Catalysed by [acyl-carrier-protein] S-malonyltransferase: fabD (PFJ30894_01266).
3. From the substrate of step 1: Acetyl-CoA => Acetyl-[acyl-carrier protein]. Reaction R01624. No gene is listed for this step.
4. Acetyl-[acyl-carrier protein] + Malonyl-[acyl-carrier protein] => Acetoacetyl-[acp]. Reaction R04355 (fabF), as in step 1 of module M00083.
Alternative to steps 3-4: Acetyl-CoA + Malonyl-[acyl-carrier protein] => Acetoacetyl-[acp]. Acetyl-CoA + Malonyl-[acyl-carrier protein] <=> Acetoacetyl-[acp] + CoA + CO2 (R10707, EC 2.3.1.180). Catalysed by 3-oxoacyl-[acyl-carrier-protein] synthase III: fabH_1 (PFJ30894_00358), fabH_2 (PFJ30894_00360), fabHA (PFJ30894_01265), fabH_3 (PFJ30894_01537), fabH_4 (PFJ30894_01538).

Further reactions:
3-Oxohexanoyl-CoA <=> Butanoyl-CoA + Acetyl-CoA. Acetyl-CoA + Butanoyl-CoA <=> CoA + 3-Oxohexanoyl-CoA (R01177, EC 2.3.1.9). Catalysed by acetyl-CoA C-acetyltransferase: thlA (PFJ30894_01340).
Acetoacetyl-CoA <=> Acetyl-CoA. 2 Acetyl-CoA <=> CoA + Acetoacetyl-CoA (R00238, EC 2.3.1.9). Catalysed by acetyl-CoA C-acetyltransferase: thlA.
Hexadecanoic acid => Palmitoyl-CoA. ATP + Hexadecanoic acid + CoA <=> AMP + Palmitoyl-CoA + Diphosphate (R01280, EC 6.2.1.3). Catalysed by long-chain-fatty-acid---CoA ligase: lcfB (PFJ30894_00130).
Hexadecanoyl-[acp] => 3-Oxostearoyl-[acp]. Hexadecanoyl-[acp] + Malonyl-[acyl-carrier protein] <=> 3-Oxostearoyl-[acp] + Acyl-carrier protein + CO2 (R07762, EC 2.3.1.179). Catalysed by 3-oxoacyl-[acyl-carrier-protein] synthase II: fabF.
3-Oxostearoyl-[acp] => (3R)-3-Hydroxyoctadecanoyl-[acyl-carrier protein]. 3-Oxostearoyl-[acp] + NADPH + H+ <=> (3R)-3-Hydroxyoctadecanoyl-[acyl-carrier protein] + NADP+ (R07763, EC 1.1.1.100). Catalysed by 3-oxoacyl-[acyl-carrier protein] reductase: fabG_1, fabG_4.
(3R)-3-Hydroxyoctadecanoyl-[acyl-carrier protein] => (2E)-Octadecenoyl-[acp]. (3R)-3-Hydroxyoctadecanoyl-[acyl-carrier protein] <=> (2E)-Octadecenoyl-[acp] + H2O (R07764, EC 2.3.1.-, 4.2.1.-). Catalysed by 3-hydroxyacyl-[acyl-carrier-protein] dehydratase: fabZ.
(2E)-Octadecenoyl-[acp] => Octadecanoyl-[acyl-carrier protein]. (2E)-Octadecenoyl-[acp] + NADH + H+ <=> Octadecanoyl-[acyl-carrier protein] + NAD+ (R07765, EC 1.3.1.9). Catalysed by enoyl-[acyl-carrier protein] reductase II: PFJ30894_01353.

Modules complete in this genome:
beta-Oxidation, acyl-CoA synthesis (M00086)
Fatty acid biosynthesis, elongation (M00083)
